ZS_bin_17_pep (JianfengLiu1/Biohydrogen_GEMs_iMeta): Histidine metabolism
Organism: an organism or community that the file does not name
11 reactions and 4 genes.
The model file names no subsystems; reactions are grouped by the subsystem or pathway that their identifiers have in BiGG, VMH, KEGG or MetaCyc, so a group may be only a fragment of its pathway.

1. Phosphoribosylpyrophosphate synthetase (PRPPS), EC 2.7.6.1
   ATP + Alpha-D-Ribose 5-phosphate <-> AMP + H+ + 5-Phospho-alpha-D-ribose 1-diphosphate  (cytosol)

2. ATP phosphoribosyltransferase (ATPPRT), EC 2.4.2.17
   ATP + 5-Phospho-alpha-D-ribose 1-diphosphate -> 1-(5-Phosphoribosyl)-ATP + Diphosphate  (cytosol)

3. 1-(5-phosphoribosyl)-5-[(5-phosphoribosylamino)methylideneamino)imidazole-4-carboxamide isomerase (PRMICI), EC 5.3.1.16
   1-(5-Phosphoribosyl)-5-[(5-phosphoribosylamino)methylideneamino]imidazole-4-carboxamide <-> 5-[(5-phospho-1-deoxyribulos-1-ylamino)methylideneamino]-1-(5-phosphoribosyl)imidazole-4-carboxamide  (cytosol)

4. Imidazole-glycerol-3-phosphate synthase (IG3PS), EC 2.4.2.-, 4.1.3.-, 4.3.2.
   5-[(5-phospho-1-deoxyribulos-1-ylamino)methylideneamino]-1-(5-phosphoribosyl)imidazole-4-carboxamide + L-Glutamine -> D-erythro-1-(Imidazol-4-yl)glycerol 3-phosphate + 5-Amino-1-(5-Phospho-D-ribosyl)imidazole-4-carboxamide + L-Glutamate + H+  (cytosol)

5. Histidinol-phosphate transaminase (HSTPT), EC 2.6.1.9
   3-(Imidazol-4-yl)-2-oxopropyl phosphate + L-Glutamate -> L-Histidinol phosphate + 2-Oxoglutarate  (cytosol)

6. Histidinol-phosphatase, cytosol (HP), EC 3.1.3.15
   H2O + H+ + L-Histidinol phosphate -> L-Histidinol + Phosphate  (cytosol)

7. Histidinol dehydrogenase (HISTD), EC 1.1.1.23
   L-Histidinol + H2O + 2 NAD+ -> 3 H+ + L-Histidine + 2 NADH  (cytosol)

8. Histidase r (HISDr), EC 4.3.1.3
   L-Histidine -> Ammonium + Urocanate  (cytosol)
   Genes: ZS_bin_17_GM000326

9. Urocanase (URCN), EC 4.2.1.49
   H2O + Urocanate -> 4-Imidazolone-5-propanoate  (cytosol)
   Genes: ZS_bin_17_GM000079

10. Imidazolonepropionase (IZPN), EC 3.5.2.7
   4-Imidazolone-5-propanoate + H2O -> N-Formimidoyl-L-glutamate  (cytosol)
   Genes: ZS_bin_17_GM001566

11. Formimidoyltransferase cyclodeaminase (GluForTx), EC 2.1.2.5, 4.3.1.4
   N-Formimidoyl-L-glutamate + 5,6,7,8-Tetrahydrofolate -> 5-Formiminotetrahydrofolate + L-Glutamate  (cytosol)
   Genes: ZS_bin_17_GM001567